One subsystem of Path2Models BMID000000141154, a genome-scale metabolic model of Haemophilus parainfluenzae (strain T3T1): 1 reaction and 1 gene.
The model assigns no subsystems; reactions are grouped by the KEGG pathway of their KEGG reaction, so a group may be only a fragment of its pathway. Arrows are two-way because the pipeline did not curate directions.

1. Toluene,NADPH:oxogen oxidoreductase (3-hydroxylating), EC 1.14.13.-
   H2O + 3-phenylphenol + NADP(+) <=> H(+) + dioxygen + NADPH + toluene  (intracellular)
   Genes: PARA_10970

Subsystem: Toluene degradation